A KEGG organism pathway
Organism: Acidithiobacillus ferrivorans (Prokaryotes > Bacteria > other Pseudomonadota > Acidithiobacillus) (part 6 of 6)
Genes are placed on KEGG's reference pathway by orthology. The organism may not use every step.

Further reactions
  Thymidine <=> dTMP. dTMP + H2O <=> Thymidine + Orthophosphate (R01569, EC 3.1.3.89). Catalysed by 5'-nucleotidase: Acife_0751.
  Toluene <=> 4-Cresol. Toluene + NADH + H+ + Oxygen <=> 4-Cresol + NAD+ + H2O (R05666, EC 1.14.13.236). Catalysed by toluene monooxygenase system ferredoxin subunit: Acife_1627.
  7,8-Diaminononanoate <=> 8-Amino-7-(carboxyamino)nonanoate. 7,8-Diaminononanoate + CO2 <=> 8-Amino-7-(carboxyamino)nonanoate (R12933, EC 6.3.3.3). Catalysed by dethiobiotin synthetase: Acife_2782.
  Biotin <=> Biotinyl-5'-AMP. ATP + Biotin <=> Diphosphate + Biotinyl-5'-AMP (R01074, EC 6.3.4.15). Catalysed by BirA family transcriptional regulator, biotin operon repressor / biotin---[acetyl-CoA-carboxylase] ligase: Acife_0688.
  Biotinyl-5'-AMP <=> Holo-[carboxylase]. Biotinyl-5'-AMP + Apo-[carboxylase] <=> AMP + Holo-[carboxylase] (R05145, EC 6.3.4.15). Catalysed by BirA family transcriptional regulator, biotin operon repressor / biotin---[acetyl-CoA-carboxylase] ligase: Acife_0688.
  (S)-Ureidoglycolate <=> Urea. (S)-Ureidoglycolate <=> Glyoxylate + Urea (R00776, EC 4.3.2.3). Catalysed by ureidoglycolate lyase: Acife_0652.
  HCO3- <=> CO2. HCO3- + H+ <=> CO2 + H2O (R10092, EC 4.2.1.1). Catalysed by carbonic anhydrase: Acife_2743.
  Starch <=> alpha-D-Glucose. Starch + H2O <=> D-Glucose + Starch (R01790, EC 3.2.1.3). Catalysed by glucoamylase: Acife_3157.
  Starch <=> Dextrin. Starch <=> Dextrin + Maltose (R02112, EC 3.2.1.1). Catalysed by maltose alpha-D-glucosyltransferase / alpha-amylase: Acife_0606.
  Maltodextrin <=> Maltose. Maltodextrin + H2O <=> Maltose (R11262, EC 3.2.1.1). Catalysed by maltose alpha-D-glucosyltransferase / alpha-amylase: Acife_0606.
  Maltose <=> alpha,alpha-Trehalose (R01557, EC 5.4.99.16). Catalysed by maltose alpha-D-glucosyltransferase / alpha-amylase: Acife_0606.
  Maltose <=> D-Glucose. Amylose + n D-Glucose <=> n Maltose (R05196, EC 2.4.1.25). Catalysed by 4-alpha-glucanotransferase: Acife_0609; 4-alpha-glucanotransferase: Acife_0311.
  S-Adenosyl-L-homocysteine <=> S-Inosyl-L-homocysteine. S-Adenosyl-L-homocysteine + H2O <=> S-Inosyl-L-homocysteine + Ammonia (R00193, EC 3.5.4.28). Catalysed by 5-methylthioadenosine/S-adenosylhomocysteine deaminase: Acife_2000.
  7,8-Dihydrobiopterin <=> Biopterin. 7,8-Dihydrobiopterin + NADP+ <=> Biopterin + NADPH + H+ (R12644, EC 1.5.1.33). Catalysed by pteridine reductase: Acife_0030.
  Tetrahydrobiopterin <=> Biopterin. Tetrahydrobiopterin + 2 NADP+ <=> Biopterin + 2 NADPH + 2 H+ (R01812, EC 1.5.1.33). Catalysed by pteridine reductase: Acife_0030.
  4a-Hydroxytetrahydrobiopterin <=> Dihydrobiopterin. 4a-Hydroxytetrahydrobiopterin <=> Dihydrobiopterin + H2O (R04734, EC 4.2.1.96). Catalysed by 4a-hydroxytetrahydrobiopterin dehydratase: Acife_2521.
  Tetrahydrobiopterin <=> 7,8-Dihydrobiopterin. Tetrahydrobiopterin + NADP+ <=> 7,8-Dihydrobiopterin + NADPH + H+ (R11765, EC 1.5.1.33). Catalysed by pteridine reductase: Acife_0030.
  O-Acetyl-L-serine <=> S-Sulfo-L-cysteine. O-Acetyl-L-serine + Thiosulfate <=> S-Sulfo-L-cysteine + Acetate (R03132, EC 2.5.1.144). Catalysed by S-sulfo-L-cysteine synthase (O-acetyl-L-serine-dependent): Acife_0318.
  Tyramine <=> 4-Hydroxyphenylacetaldehyde. Tyramine + H2O + Oxygen <=> 4-Hydroxyphenylacetaldehyde + Ammonia + Hydrogen peroxide (R02382, EC 1.4.3.4). Catalysed by monoamine oxidase: Acife_1622.
  Reduced FMN <=> Prenylated FMNH2. Dimethylallyl phosphate + Reduced FMN <=> Prenylated FMNH2 + Orthophosphate (R11225, EC 2.5.1.129). Catalysed by flavin prenyltransferase: Acife_1116.
  Formaldehyde <=> S-(Hydroxymethyl)glutathione. Glutathione + Formaldehyde <=> S-(Hydroxymethyl)glutathione (R06982, EC 4.4.1.22). Catalysed by S-(hydroxymethyl)glutathione synthase: Acife_0709.
  S-(Hydroxymethyl)glutathione <=> S-Formylglutathione. S-(Hydroxymethyl)glutathione + NAD+ <=> S-Formylglutathione + NADH + H+ (R06983, EC 1.1.1.284). Catalysed by S-(hydroxymethyl)glutathione dehydrogenase / alcohol dehydrogenase: Acife_0708, Acife_2295.
  S-Formylglutathione <=> Formate. S-Formylglutathione + H2O <=> Formate + Glutathione (R00527, EC 3.1.2.12). Catalysed by S-formylglutathione hydrolase: Acife_0707, Acife_1111.
  Dopamine <=> 3,4-Dihydroxyphenylacetaldehyde. Dopamine + H2O + Oxygen <=> 3,4-Dihydroxyphenylacetaldehyde + Ammonia + Hydrogen peroxide (R04300, EC 1.4.3.4). Catalysed by monoamine oxidase: Acife_1622.
  3-Methoxytyramine <=> 3-Methoxy-4-hydroxyphenylacetaldehyde. 3-Methoxytyramine + H2O + Oxygen <=> 3-Methoxy-4-hydroxyphenylacetaldehyde + Hydrogen peroxide + Ammonia (R04890, EC 1.4.3.4). Catalysed by monoamine oxidase: Acife_1622.
  Propanoate <=> Propanoyl phosphate. ATP + Propanoate <=> ADP + Propanoyl phosphate (R01353, EC 2.7.2.1). Catalysed by acetate kinase: Acife_2012.
  D-Tagatose 6-phosphate <=> D-Tagatose 1,6-bisphosphate. D-Tagatose 6-phosphate + ATP <=> D-Tagatose 1,6-bisphosphate + ADP (R03236, EC 2.7.1.11). Catalysed by 6-phosphofructokinase 2: Acife_2015.
  D-Tagatose 6-phosphate <=> D-Tagatose 1,6-bisphosphate. CTP + D-Tagatose 6-phosphate <=> CDP + D-Tagatose 1,6-bisphosphate (R03237, EC 2.7.1.11). Catalysed by 6-phosphofructokinase 2: Acife_2015.
  D-Tagatose 6-phosphate <=> D-Tagatose 1,6-bisphosphate. UTP + D-Tagatose 6-phosphate <=> UDP + D-Tagatose 1,6-bisphosphate (R03238, EC 2.7.1.11). Catalysed by 6-phosphofructokinase 2: Acife_2015.
  D-Tagatose 6-phosphate <=> D-Tagatose 1,6-bisphosphate. ITP + D-Tagatose 6-phosphate <=> IDP + D-Tagatose 1,6-bisphosphate (R03239, EC 2.7.1.11). Catalysed by 6-phosphofructokinase 2: Acife_2015.
  myo-Inositol 4-phosphate <=> myo-Inositol. myo-Inositol 4-phosphate + H2O <=> myo-Inositol + Orthophosphate (R01186, EC 3.1.3.25). Catalysed by myo-inositol-1(or 4)-monophosphatase: Acife_0190, Acife_1095.
  N-Carbamoylputrescine <=> Putrescine. N-Carbamoylputrescine + H2O <=> Putrescine + CO2 + Ammonia (R01152, EC 3.5.1.53). Catalysed by N-carbamoylputrescine amidase: Acife_2447.
  L-Noradrenaline <=> 3,4-Dihydroxymandelaldehyde. L-Noradrenaline + H2O + Oxygen <=> 3,4-Dihydroxymandelaldehyde + Ammonia + Hydrogen peroxide (R02532, EC 1.4.3.4). Catalysed by monoamine oxidase: Acife_1622.
  3,4-Dihydroxymandelaldehyde <=> L-Adrenaline. L-Adrenaline + H2O + Oxygen <=> 3,4-Dihydroxymandelaldehyde + Methylamine + Hydrogen peroxide (R02919, EC 1.4.3.4). Catalysed by monoamine oxidase: Acife_1622.
  L-Metanephrine <=> 3-Methoxy-4-hydroxyphenylglycolaldehyde. L-Metanephrine + H2O + Oxygen <=> 3-Methoxy-4-hydroxyphenylglycolaldehyde + Hydrogen peroxide + Methylamine (R04894, EC 1.4.3.4). Catalysed by monoamine oxidase: Acife_1622.
  3,4-Dihydroxymandelaldehyde <=> 3,4-Dihydroxyphenylethyleneglycol. 3,4-Dihydroxyphenylethyleneglycol + NAD+ <=> 3,4-Dihydroxymandelaldehyde + NADH + H+ (R04880, EC 1.1.1.1). Catalysed by S-(hydroxymethyl)glutathione dehydrogenase / alcohol dehydrogenase: Acife_0708, Acife_2295.
  L-Normetanephrine <=> 3-Methoxy-4-hydroxyphenylglycolaldehyde. L-Normetanephrine + H2O + Oxygen <=> 3-Methoxy-4-hydroxyphenylglycolaldehyde + Ammonia + Hydrogen peroxide (R04893, EC 1.4.3.4). Catalysed by monoamine oxidase: Acife_1622.
  Creatinine <=> Creatine. Creatinine + H2O <=> Creatine (R01884, EC 3.5.2.10). Catalysed by creatinine amidohydrolase: Acife_2340.
  sn-Glycerol 3-phosphate <=> Glycerone phosphate. sn-Glycerol 3-phosphate + NAD+ <=> Glycerone phosphate + NADH + H+ (R00842, EC 1.1.1.94). Catalysed by glycerol-3-phosphate dehydrogenase (NAD(P)+): Acife_1268.
  sn-Glycerol 3-phosphate <=> Glycerone phosphate. sn-Glycerol 3-phosphate + NADP+ <=> Glycerone phosphate + NADPH + H+ (R00844, EC 1.1.1.94). Catalysed by glycerol-3-phosphate dehydrogenase (NAD(P)+): Acife_1268.
  sn-Glycerol 3-phosphate <=> 1-Acyl-sn-glycerol 3-phosphate. Acyl phosphate + sn-Glycerol 3-phosphate <=> 1-Acyl-sn-glycerol 3-phosphate + Orthophosphate (R12241, EC 2.3.1.275). Catalysed by acyl phosphate:glycerol-3-phosphate acyltransferase: Acife_0034.
  1,2-Diacyl-sn-glycerol <=> 1,2-Diacyl-3-alpha-D-glucosyl-sn-glycerol. UDP-glucose + 1,2-Diacyl-sn-glycerol <=> UDP + 1,2-Diacyl-3-alpha-D-glucosyl-sn-glycerol (R10850, EC 2.4.1.337). Catalysed by 1,2-diacylglycerol 3-alpha-glucosyltransferase: Acife_1706.
  [Glycine cleavage system H]-N6-octanoyl-L-lysine <=> Dihydrolipoylprotein (R12691). Catalysed by lipoyl synthase: Acife_2467; lipoyl synthase: Acife_2464.
  3-(Methylthio)propanoate <=> 1,2-Dihydroxy-5-(methylthio)pent-1-en-3-one. 1,2-Dihydroxy-5-(methylthio)pent-1-en-3-one + Oxygen <=> 3-(Methylthio)propanoate + Formate + CO (R07363, EC 1.13.11.53). Catalysed by 1,2-dihydroxy-3-keto-5-methylthiopentene dioxygenase: Acife_0636.
  CDP-diacylglycerol <=> Phosphatidylglycerophosphate. CDP-diacylglycerol + sn-Glycerol 3-phosphate <=> CMP + Phosphatidylglycerophosphate (R01801, EC 2.7.8.5). Catalysed by CDP-diacylglycerol---glycerol-3-phosphate 3-phosphatidyltransferase: Acife_1364.
  CDP-diacylglycerol + Phosphatidylglycerol <=> Cardiolipin. Phosphatidylglycerol + CDP-diacylglycerol <=> Cardiolipin + CMP (R02030, EC 2.7.8.41). Catalysed by cardiolipin synthase (CMP-forming): Acife_1435.
  Cardiolipin <=> Phosphatidylglycerol. 2 Phosphatidylglycerol <=> Cardiolipin + Glycerol (R07390, EC 2.7.8.-). Catalysed by cardiolipin synthase A/B: Acife_2087, Acife_2616, Acife_2752.
  D-Glucose 6-phosphate <=> D-Glucose. ATP + D-Glucose <=> ADP + D-Glucose 6-phosphate (R00299, EC 2.7.1.2). Catalysed by glucokinase: Acife_0310.
  D-Glucose 6-phosphate <=> D-Fructose 6-phosphate (R00771, EC 5.3.1.9). Catalysed by glucose-6-phosphate isomerase: Acife_0223, Acife_0784.
  Cys-Gly <=> Glycine + L-Cysteine. Cys-Gly + H2O <=> L-Cysteine + Glycine (R00899, EC 3.4.11.1, 3.4.11.2). Catalysed by leucyl aminopeptidase: Acife_1217; aminopeptidase N: Acife_1409.
  Glutathione <=> R-S-Glutathione. RX + Glutathione <=> Halide + R-S-Glutathione (R03522, EC 2.5.1.18). Catalysed by glutathione S-transferase: Acife_0225, Acife_2740, Acife_2867.
  R-S-Cysteinylglycine <=> S-Substituted L-cysteine. R-S-Cysteinylglycine + H2O <=> S-Substituted L-cysteine + Glycine (R04951, EC 3.4.11.1, 3.4.11.2). Catalysed by leucyl aminopeptidase: Acife_1217; aminopeptidase N: Acife_1409.
  Glutathione disulfide <=> Glutathione. 2 Glutathione + NADP+ <=> Glutathione disulfide + NADPH + H+ (R00115, EC 1.8.1.7). Catalysed by glutathione reductase (NADPH): Acife_2671.
  Glutathione disulfide <=> Glutathione. 2 Glutathione + ROOH <=> Glutathione disulfide + H2O + ROH (R12578, EC 1.11.1.27). Catalysed by glutathione-dependent peroxiredoxin: Acife_2670.
  L-Fuculose 1-phosphate <=> Glycerone phosphate. L-Fuculose 1-phosphate <=> Glycerone phosphate + (S)-Lactaldehyde (R02262, EC 4.1.2.17). Catalysed by L-fuculose-phosphate aldolase: Acife_2585.
  Nitroalkane <=> Nitrite. Ethylnitronate + Oxygen + Reduced FMN <=> Acetaldehyde + Nitrite + FMN + H2O (R00025, EC 1.13.12.16). Catalysed by nitronate monooxygenase: Acife_3273.
  ITP <=> IMP. ITP + H2O <=> IMP + Diphosphate (R00720, EC 3.6.1.66). Catalysed by XTP/dITP diphosphohydrolase: Acife_2388.
  ITP <=> IDP. ATP + IDP <=> ADP + ITP (R00722, EC 2.7.4.6). Catalysed by nucleoside-diphosphate kinase: Acife_1511.
  Ethanol <=> Acetaldehyde. Ethanol + NADP+ <=> Acetaldehyde + NADPH + H+ (R00746, EC 1.1.1.2). Catalysed by alcohol dehydrogenase (NADP+): Acife_1356, Acife_2337.
  Ethanol <=> Acetaldehyde. Ethanol + NAD+ <=> Acetaldehyde + NADH + H+ (R00754, EC 1.1.1.1). Catalysed by S-(hydroxymethyl)glutathione dehydrogenase / alcohol dehydrogenase: Acife_0708, Acife_2295.
  Sucrose 6'-phosphate <=> UDP-glucose. UDP-glucose + D-Fructose 6-phosphate <=> UDP + Sucrose 6'-phosphate (R00766, EC 2.4.1.14). Catalysed by sucrose-phosphate synthase: Acife_1677.
  Acyl-[acyl-carrier protein] <=> trans-2,3-Dehydroacyl-[acyl-carrier protein]. Acyl-[acyl-carrier protein] + NADP+ <=> trans-2,3-Dehydroacyl-[acyl-carrier protein] + NADPH + H+ (R01404, EC 1.3.1.10). Catalysed by enoyl-[acyl-carrier protein] reductase I: Acife_0623.
  Deoxycytidine <=> dCMP. dCMP + H2O <=> Deoxycytidine + Orthophosphate (R01664, EC 3.1.3.89). Catalysed by 5'-nucleotidase: Acife_0751.
  Pyridoxal <=> Pyridoxamine. Pyridoxamine + H2O + Oxygen <=> Pyridoxal + Ammonia + Hydrogen peroxide (R01710, EC 1.4.3.5). Catalysed by pyridoxamine 5'-phosphate oxidase: Acife_1012.
  Pyridoxal <=> Pyridoxine. Pyridoxine + Oxygen <=> Pyridoxal + Hydrogen peroxide (R01711, EC 1.4.3.5). Catalysed by pyridoxamine 5'-phosphate oxidase: Acife_1012.
  (R)-S-Lactoylglutathione <=> (R)-Lactate. (R)-S-Lactoylglutathione + H2O <=> Glutathione + (R)-Lactate (R01736, EC 3.1.2.6). Catalysed by hydroxyacylglutathione hydrolase: Acife_1343, Acife_2644.
  O-Acetyl-L-homoserine <=> L-Homoserine. Acetyl-CoA + L-Homoserine <=> CoA + O-Acetyl-L-homoserine (R01776, EC 2.3.1.31). Catalysed by homoserine O-acetyltransferase/O-succinyltransferase: Acife_2738.
  N-Methylhistamine <=> Methylimidazole acetaldehyde. N-Methylhistamine + H2O + Oxygen <=> Methylimidazole acetaldehyde + Ammonia + Hydrogen peroxide (R04674, EC 1.4.3.4). Catalysed by monoamine oxidase: Acife_1622.
  Nicotinamide D-ribonucleotide <=> NAD+. ATP + Nicotinamide D-ribonucleotide <=> Diphosphate + NAD+ (R00137, EC 2.7.7.18). Catalysed by nicotinate-nucleotide adenylyltransferase: Acife_0094.
  Nicotinamide D-ribonucleotide <=> Nicotinate D-ribonucleotide. Nicotinamide D-ribonucleotide + H2O <=> Nicotinate D-ribonucleotide + Ammonia (R02322, EC 3.5.1.42). Catalysed by nicotinamide-nucleotide amidase: Acife_1833.
  Deoxycytidine <=> Deoxyuridine. Deoxycytidine + H2O <=> Deoxyuridine + Ammonia (R02485, EC 3.5.4.5). Catalysed by cytidine deaminase: Acife_0663.
  Deoxyuridine <=> dUMP. dUMP + H2O <=> Deoxyuridine + Orthophosphate (R02102, EC 3.1.3.89). Catalysed by 5'-nucleotidase: Acife_0751.
  (R)-S-Lactoylglutathione <=> Methylglyoxal. (R)-S-Lactoylglutathione <=> Glutathione + Methylglyoxal (R02530, EC 4.4.1.5). Catalysed by lactoylglutathione lyase: Acife_2342, Acife_2640.
  beta-D-Fructose 6-phosphate <=> alpha-D-Glucose 6-phosphate. alpha-D-Glucose 6-phosphate <=> beta-D-Fructose 6-phosphate (R02740, EC 5.3.1.9). Catalysed by glucose-6-phosphate isomerase: Acife_0223, Acife_0784.
  3-Oxoacyl-[acyl-carrier protein] <=> (3R)-3-Hydroxyacyl-[acyl-carrier protein]. (3R)-3-Hydroxyacyl-[acyl-carrier protein] + NADP+ <=> 3-Oxoacyl-[acyl-carrier protein] + NADPH + H+ (R02767, EC 1.1.1.100). Catalysed by 3-oxoacyl-[acyl-carrier protein] reductase: Acife_1443, Acife_2843.
  (3R)-3-Hydroxyacyl-[acyl-carrier protein] <=> trans-2,3-Dehydroacyl-[acyl-carrier protein]. (3R)-3-Hydroxyacyl-[acyl-carrier protein] <=> trans-2,3-Dehydroacyl-[acyl-carrier protein] + H2O (R10208, EC 4.2.1.59). Catalysed by 3-hydroxyacyl-[acyl-carrier-protein] dehydratase: Acife_1307.
  UDP-N-acetylmuramoyl-L-alanine <=> UDP-N-acetylmuramoyl-L-alanyl-D-glutamate. ATP + UDP-N-acetylmuramoyl-L-alanine + D-Glutamate <=> ADP + Orthophosphate + UDP-N-acetylmuramoyl-L-alanyl-D-glutamate (R02783, EC 6.3.2.9). Catalysed by UDP-N-acetylmuramoylalanine--D-glutamate ligase: Acife_2817.
  UDP-N-acetylmuramoyl-L-alanyl-gamma-D-glutamyl-L-lysine <=> UDPMurNAc(oyl-L-Ala-D-gamma-Glu-L-Lys-D-Ala-D-Ala). ATP + UDP-N-acetylmuramoyl-L-alanyl-gamma-D-glutamyl-L-lysine + D-Alanyl-D-alanine <=> ADP + Orthophosphate + UDPMurNAc(oyl-L-Ala-D-gamma-Glu-L-Lys-D-Ala-D-Ala) (R04573, EC 6.3.2.10). Catalysed by UDP-N-acetylmuramoyl-tripeptide--D-alanyl-D-alanine ligase: Acife_2815.
  UDPMurNAc(oyl-L-Ala-D-gamma-Glu-L-Lys-D-Ala-D-Ala) <=> MurAc(oyl-L-Ala-D-gamma-Glu-L-Lys-D-Ala-D-Ala)-diphospho-undecaprenol. UDPMurNAc(oyl-L-Ala-D-gamma-Glu-L-Lys-D-Ala-D-Ala) + di-trans,poly-cis-Undecaprenyl phosphate <=> UMP + MurAc(oyl-L-Ala-D-gamma-Glu-L-Lys-D-Ala-D-Ala)-diphospho-undecaprenol (R05629, EC 2.7.8.13). Catalysed by phospho-N-acetylmuramoyl-pentapeptide-transferase: Acife_2816.
  MurAc(oyl-L-Ala-D-gamma-Glu-L-Lys-D-Ala-D-Ala)-diphospho-undecaprenol <=> Undecaprenyl-diphospho-N-acetylmuramoyl-(N-acetylglucosamine)-L-alanyl-gamma-D-glutamyl-L-lysyl-D-alanyl-D-alanine. MurAc(oyl-L-Ala-D-gamma-Glu-L-Lys-D-Ala-D-Ala)-diphospho-undecaprenol + UDP-N-acetyl-alpha-D-glucosamine <=> Undecaprenyl-diphospho-N-acetylmuramoyl-(N-acetylglucosamine)-L-alanyl-gamma-D-glutamyl-L-lysyl-D-alanyl-D-alanine + UDP (R05662, EC 2.4.1.227). Catalysed by UDP-N-acetylglucosamine--N-acetylmuramyl-(pentapeptide) pyrophosphoryl-undecaprenol N-acetylglucosamine transferase: Acife_2819.
  XTP <=> Xanthosine 5'-phosphate. XTP + H2O <=> Xanthosine 5'-phosphate + Diphosphate (R02720, EC 3.6.1.66). Catalysed by XTP/dITP diphosphohydrolase: Acife_2388.
  5-Hydroxyindoleacetaldehyde <=> Serotonin. Serotonin + H2O + Oxygen <=> 5-Hydroxyindoleacetaldehyde + Ammonia + Hydrogen peroxide (R02908, EC 1.4.3.4). Catalysed by monoamine oxidase: Acife_1622.
  Pantetheine <=> Pantetheine 4'-phosphate. ATP + Pantetheine <=> ADP + Pantetheine 4'-phosphate (R02971, EC 2.7.1.33). Catalysed by type III pantothenate kinase: Acife_0687.
  UDP-N-acetylmuramoyl-L-alanine <=> UDP-N-acetylmuramate. ATP + UDP-N-acetylmuramate + L-Alanine <=> ADP + Orthophosphate + UDP-N-acetylmuramoyl-L-alanine (R03193, EC 6.3.2.8). Catalysed by UDP-N-acetylmuramate--alanine ligase: Acife_2820.
  2-Carboxy-2,5-dihydro-5-oxofuran-2-acetate <=> 2-Oxo-2,3-dihydrofuran-5-acetate. 2-Carboxy-2,5-dihydro-5-oxofuran-2-acetate <=> 2-Oxo-2,3-dihydrofuran-5-acetate + CO2 (R03470, EC 4.1.1.44). Catalysed by 4-carboxymuconolactone decarboxylase: Acife_2587.
  Carbamate <=> Carbamoyl phosphate. ATP + Carbamate <=> ADP + Carbamoyl phosphate (R01395, EC 6.3.5.5). Catalysed by carbamoyl-phosphate synthase large subunit: Acife_1024; carbamoyl-phosphate synthase small subunit: Acife_1025.
  Aminoacetone <=> Methylglyoxal. Aminoacetone + H2O + Oxygen <=> Methylglyoxal + Ammonia + Hydrogen peroxide (R02529, EC 1.4.3.4). Catalysed by monoamine oxidase: Acife_1622.
  Phylloquinone <=> Phylloquinol. Phylloquinone + NADH + H+ <=> Phylloquinol + NAD+ (R03816, EC 1.6.5.2). Catalysed by NAD(P)H dehydrogenase (quinone): Acife_0226.
  Glutaminyl-tRNA <=> L-Glutamyl-tRNA(Gln). Glutaminyl-tRNA + L-Glutamate + Orthophosphate + ADP <=> L-Glutamyl-tRNA(Gln) + L-Glutamine + ATP + H2O (R03905, EC 6.3.5.7). Catalysed by aspartyl-tRNA(Asn)/glutamyl-tRNA(Gln) amidotransferase subunit A: Acife_1282; aspartyl-tRNA(Asn)/glutamyl-tRNA(Gln) amidotransferase subunit B: Acife_1283; aspartyl-tRNA(Asn)/glutamyl-tRNA(Gln) amidotransferase subunit C: Acife_1281.
  L-Glutamyl-tRNA(Gln) <=> L-Glutamate. ATP + L-Glutamate + tRNA(Gln) <=> AMP + Diphosphate + L-Glutamyl-tRNA(Gln) (R03651, EC 6.1.1.24). Catalysed by nondiscriminating glutamyl-tRNA synthetase: Acife_1090.
  5-Hydroxykynurenamine <=> 4,6-Dihydroxyquinoline. 5-Hydroxykynurenamine + H2O + Oxygen <=> 4,6-Dihydroxyquinoline + Ammonia + Hydrogen peroxide + H2O (R04908, EC 1.4.3.4). Catalysed by monoamine oxidase: Acife_1622.
  L-Selenocystathionine <=> Selenohomocysteine. L-Selenocystathionine + H2O <=> Selenohomocysteine + Ammonia + Pyruvate (R04941, EC 4.4.1.13). Catalysed by cysteine-S-conjugate beta-lyase: Acife_2789.
  Selenohomocysteine <=> L-Selenomethionine. Selenohomocysteine + 5-Methyltetrahydropteroyltri-L-glutamate <=> L-Selenomethionine + Tetrahydropteroyltri-L-glutamate (R09365, EC 2.1.1.14). Catalysed by 5-methyltetrahydropteroyltriglutamate--homocysteine methyltransferase: Acife_2742.
  L-Selenomethionine <=> Selenomethionyl-tRNA(Met). ATP + L-Selenomethionine + tRNA(Met) <=> AMP + Diphosphate + Selenomethionyl-tRNA(Met) (R04773, EC 6.1.1.10). Catalysed by methionyl-tRNA synthetase: Acife_0587.
  trans-3-Chloroallyl aldehyde <=> trans-3-Chloro-2-propene-1-ol. trans-3-Chloro-2-propene-1-ol + NAD+ <=> trans-3-Chloroallyl aldehyde + NADH + H+ (R05233, EC 1.1.1.1). Catalysed by S-(hydroxymethyl)glutathione dehydrogenase / alcohol dehydrogenase: Acife_0708, Acife_2295.
  cis-3-Chloroallyl aldehyde <=> cis-3-Chloro-2-propene-1-ol. cis-3-Chloro-2-propene-1-ol + NAD+ <=> cis-3-Chloroallyl aldehyde + NADH + H+ (R05234, EC 1.1.1.1). Catalysed by S-(hydroxymethyl)glutathione dehydrogenase / alcohol dehydrogenase: Acife_0708, Acife_2295.
  cis-2-Chloro-4-carboxymethylenebut-2-en-1,4-olide <=> 2-Chloromaleylacetate. cis-2-Chloro-4-carboxymethylenebut-2-en-1,4-olide + H2O <=> 2-Chloromaleylacetate (R05511, EC 3.1.1.45). Catalysed by carboxymethylenebutenolidase: Acife_1209.
  4-Chlorocatechol <=> 5-Chloro-2-hydroxymuconic semialdehyde. 4-Chlorocatechol + Oxygen <=> 5-Chloro-2-hydroxymuconic semialdehyde (R05406, EC 1.13.11.2). Catalysed by catechol 2,3-dioxygenase: Acife_0454.
  Cyanuric acid <=> 1-Carboxybiuret. Cyanuric acid + H2O <=> 1-Carboxybiuret (R12332, EC 3.5.2.15). Catalysed by cyanuric acid amidohydrolase: Acife_0653.
  1-Carboxybiuret <=> Urea-1,3-dicarboxylate. 1-Carboxybiuret + H2O <=> Urea-1,3-dicarboxylate + Ammonia (R12333, EC 3.5.1.131). Catalysed by 1-carboxybiuret hydrolase: Acife_0656.
  (R)-Lipoate <=> Lipoyl-AMP. ATP + (R)-Lipoate <=> Diphosphate + Lipoyl-AMP (R07770, EC 6.3.1.20). Catalysed by lipoate---protein ligase: Acife_2466, Acife_3277.
  4-Fluoromuconolactone <=> 2-Maleylacetate. 4-Fluoromuconolactone + H2O <=> 2-Maleylacetate + Hydrofluoric acid (R08121, EC 3.1.1.45). Catalysed by carboxymethylenebutenolidase: Acife_1209.
  (S)-2-Aminobutanoate <=> 2-Oxobutanoate. (S)-2-Aminobutanoate + 2-Oxoglutarate <=> 2-Oxobutanoate + L-Glutamate (R10991, EC 2.6.1.42). Catalysed by branched-chain amino acid aminotransferase: Acife_2277.
  (S)-2-Aminobutanoate <=> gamma-L-Glutamyl-L-2-aminobutyrate. ATP + L-Glutamate + (S)-2-Aminobutanoate <=> ADP + Orthophosphate + gamma-L-Glutamyl-L-2-aminobutyrate (R10993, EC 6.3.2.2). Catalysed by glutamate---cysteine ligase: Acife_3077.
  gamma-L-Glutamyl-L-2-aminobutyrate <=> Ophthalmate. ATP + gamma-L-Glutamyl-L-2-aminobutyrate + Glycine <=> ADP + Orthophosphate + Ophthalmate (R10994, EC 6.3.2.3). Catalysed by glutathione synthase: Acife_3076.
  (R)-Lipoate <=> Enzyme N6-(lipoyl)lysine. ATP + (R)-Lipoate + [Lipoyl-carrier protein]-L-lysine <=> Protein N6-(lipoyl)lysine + AMP + Diphosphate (R11143, EC 6.3.1.20). Catalysed by lipoate---protein ligase: Acife_2466, Acife_3277.
  Oxamate <=> Oxalate. Oxamate + H2O <=> Oxalate + Ammonia (R11617, EC 3.5.1.126). Catalysed by oxamate amidohydrolase: Acife_0659.
  Acyl-[acyl-carrier protein] <=> Acyl phosphate. Acyl-[acyl-carrier protein] + Orthophosphate <=> Acyl phosphate + Acyl-carrier protein (R12240, EC 2.3.1.274). Catalysed by phosphate acyltransferase: Acife_1440.
  (R)-Lipoate <=> Lipoylprotein. ATP + (R)-Lipoate + Glycine cleavage system H <=> Lipoylprotein + AMP + Diphosphate (R12433, EC 6.3.1.20). Catalysed by lipoate---protein ligase: Acife_2466, Acife_3277.
  Dihydrolipoate <=> Dihydrolipoyl-AMP. ATP + Dihydrolipoate <=> Dihydrolipoyl-AMP + Diphosphate (R12434). Catalysed by lipoate---protein ligase: Acife_2466, Acife_3277.
  Acyl-[acyl-carrier protein] + Malonyl-[acyl-carrier protein] <=> 3-Oxoacyl-[acyl-carrier protein] + CO2 + Acyl-carrier protein (R02768, EC 2.3.1.179, 2.3.1.41). Catalysed by 3-oxoacyl-[acyl-carrier-protein] synthase I: Acife_2846; 3-oxoacyl-[acyl-carrier-protein] synthase II: Acife_1445.

Other genes on the map
  Acife_0615: ubiquinol-cytochrome c reductase, iron-sulfur subunit [K00411; EC 7.1.1.8]
  Acife_3269: ubiquinol-cytochrome c reductase, iron-sulfur subunit [K00411; EC 7.1.1.8]
  Acife_0614: Cytochrome b/b6 domain-containing protein [K00412]
  Acife_3268: Cytochrome b/b6 domain-containing protein [K00412]
  Acife_0613: cytochrome c1 [K00413]
  Acife_3267: cytochrome c1 [K00413]
  Acife_0797: plasma-membrane proton-efflux P-type ATPase [K01535; EC 7.1.2.1]
  Acife_3093: ATPase, P-type (transporting), HAD superfamily, subfamily IC [K01535; EC 7.1.2.1]
  Acife_3196: ATP synthase subunit a [K02108]
  Acife_3194: ATP synthase subunit b [K02109]
  Acife_3195: ATP synthase subunit c [K02110]
  Acife_3192: ATP synthase subunit alpha [K02111; EC 7.1.2.2, 7.2.2.1]
  Acife_3190: ATP synthase subunit beta [K02112; EC 7.1.2.2, 7.2.2.1]
  Acife_3193: ATP synthase subunit delta [K02113]
  Acife_1606: ATP synthase epsilon chain [K02114]
  Acife_3189: ATP synthase epsilon chain [K02114]
  Acife_3191: ATP synthase gamma chain [K02115]
  Acife_1868: cytochrome c oxidase subunit I [K02274; EC 7.1.1.9]
  Acife_1869: cytochrome c oxidase subunit II [K02275; EC 7.1.1.9]
  Acife_1867: cytochrome c oxidase, aa3-type, subunit III [K02276; EC 7.1.1.9]
  Acife_1017: cytochrome c oxidase subunit III [K02299]
  Acife_1030: cytochrome c oxidase subunit III [K02299]
  Acife_2595: cytochrome c oxidase subunit III [K02299]
  Acife_1018: cytochrome o ubiquinol oxidase, subunit IV [K02300]
  Acife_1031: cytochrome o ubiquinol oxidase, subunit IV [K02300]
  Acife_2793: lipopolysaccharide heptosyltransferase I [K02841; EC 2.4.99.23]
  Acife_0075: lipopolysaccharide heptosyltransferase II [K02843; EC 2.4.99.24]
  Acife_2795: O-antigen polymerase family protein [K02847; EC 2.4.99.26]
  Acife_0261: penicillin-binding protein transpeptidase [K03587; EC 3.4.16.4]
  Acife_2813: penicillin-binding protein transpeptidase [K03587; EC 3.4.16.4]
  Acife_1089: glycosyl transferase family 51 [K05366; EC 2.4.99.28, 3.4.16.4]
  Acife_1253: penicillin-binding protein 2 [K05515; EC 3.4.16.4]
  Acife_1384: TQO small subunit DoxD domain-containing protein [K05908; EC 1.8.5.2]
  Acife_0224: peptidase S11 D-alanyl-D-alanine carboxypeptidase 1 [K07258; EC 3.4.16.4]
  Acife_2396: peptidase S11 D-alanyl-D-alanine carboxypeptidase 1 [K07258; EC 3.4.16.4]
  Acife_2500: peptidase S11 D-alanyl-D-alanine carboxypeptidase 1 [K07258; EC 3.4.16.4]
  Acife_3274: Sterol-binding domain protein [K24843]

This pathway is Metabolic pathways - Acidithiobacillus ferrivorans.
KEGG pathway afi01100

Modules complete in this genome
  Valine/isoleucine biosynthesis, pyruvate => valine / 2-oxobutanoate => isoleucine (M00019)
  Shikimate pathway, phosphoenolpyruvate + erythrose-4P => chorismate (M00022)
  Tryptophan biosynthesis, chorismate => tryptophan (M00023)
  Histidine biosynthesis, PRPP => histidine (M00026)
  Ornithine biosynthesis, glutamate => ornithine (M00028)
  De novo purine biosynthesis, PRPP + glutamine => IMP (M00048)
  Adenine ribonucleotide biosynthesis, IMP => ADP,ATP (M00049)
  Guanine ribonucleotide biosynthesis, IMP => GDP,GTP (M00050)
  Pyrimidine ribonucleotide biosynthesis, UMP => UDP/UTP,CDP/CTP (M00052)
  Deoxyribonucleotide biosynthesis, ADP/GDP/CDP/UDP => dATP/dGTP/dCTP/dUTP (M00053)
  beta-Oxidation, acyl-CoA synthesis (M00086)
  CMP-KDO biosynthesis, ribulose-5P => CMP-KDO (M00063)
  NADH:quinone oxidoreductase, prokaryotes (M00144)
  Citrate cycle, first carbon oxidation, oxaloacetate => 2-oxoglutarate (M00010)
  Glycolysis, core module involving three-carbon compounds (M00002)
  PRPP biosynthesis, ribose-5P => PRPP (M00005)
  Pentose phosphate pathway, oxidative phase, glucose-6P => ribulose-5P (M00006)
  Glycolysis (Embden-Meyerhof pathway), glucose => pyruvate (M00001)
  Ubiquinone biosynthesis, prokaryotes, chorismate (+ polyprenyl-PP) => ubiquinol (M00117)
  Glutathione biosynthesis, glutamate => glutathione (M00118)
  Pentose phosphate pathway, non-oxidative phase, fructose-6P => ribose-5P (M00007)
  Proline biosynthesis, glutamate => proline (M00015)
  Lysine biosynthesis, succinyl-DAP pathway, aspartate => lysine (M00016)
  Threonine biosynthesis, aspartate => homoserine => threonine (M00018)
  Coenzyme A biosynthesis, pantothenate => CoA (M00120)
  Heme biosynthesis, plants and bacteria, glutamate => heme (M00121)
  Biotin biosynthesis, pimeloyl-ACP/CoA => biotin (M00123)
  Cytochrome bc1 complex respiratory unit (M00151)
  Cytochrome c oxidase, prokaryotes (M00155)
  UDP-Glc biosynthesis, Glc => UDP-Glc (M00549)
  Glycine cleavage system (M00621)
  Cytochrome o ubiquinol oxidase (M00417)
  Assimilatory nitrate reduction, nitrate => ammonia (M00531)
  Trehalose biosynthesis, D-glucose-1P => trehalose (M00565)
  Isoleucine biosynthesis, threonine => 2-oxobutanoate => isoleucine (M00570)
  Pimeloyl-ACP biosynthesis, BioC-BioH pathway, malonyl-ACP => pimeloyl-ACP (M00572)
  F-type ATPase, prokaryotes and chloroplasts (M00157)
  Leucine biosynthesis, 2-oxoisovalerate => 2-oxoisocaproate (M00432)
  Fatty acid biosynthesis, elongation (M00083)
  Pyruvate oxidation, pyruvate => acetyl-CoA (M00307)
  Phosphatidylcholine (PC) biosynthesis, PE => PC (M00091)
  Phosphatidylethanolamine (PE) biosynthesis, PA => PS => PE (M00093)
  Nitrogen fixation, nitrogen => ammonia (M00175)
  Arginine biosynthesis, ornithine => arginine (M00844)
  dTDP-L-Rha biosynthesis, Glc-1P => dTDP-L-Rha (M00793)
  Glycogen biosynthesis, glucose-1P => glycogen/starch (M00854)
  Lipoic acid biosynthesis, plants and bacteria, octanoyl-ACP => dihydrolipoyl-E2/H (M00881)
  Pyrimidine deoxyribonucleotide biosynthesis, UDP => dTTP (M00938)
  UDP-GlcNAc biosynthesis, prokaryotes, Fru-6P => UDP-GlcNAc (M00909)
  Sulfur oxidation, tetrathionate intermediate (S4I) pathway, thiosulfate => sulfur + sulfate + thiosulfate (M00984)
  UDP-MurNAc biosynthesis, Fru-6P => UDP-MurNAc (M00995)
  UDP-GlcA/GalA biosynthesis, UDP-Glc => UDP-GlcA => UDP-GalA (M00999)
  UDP-MurNAc biosynthesis, anhMurNAc => UDP-MurNAc (M00996)
  GDP-Man biosynthesis, Fru-6P => GDP-Man (M01000)
  GDP-D-Rha biosynthesis, GDP-Man => GDP-D-Rha (M01018)

Related pathways
  Glycolysis / Gluconeogenesis; Citrate cycle (TCA cycle); Pentose phosphate pathway; Pentose and glucuronate interconversions; Fructose and mannose metabolism; Galactose metabolism; Ascorbate and aldarate metabolism; Fatty acid biosynthesis; Fatty acid degradation; Mycolic acid biosynthesis; Ubiquinone and other terpenoid-quinone biosynthesis; Oxidative phosphorylation; Arginine biosynthesis; Purine metabolism; Pyrimidine metabolism; Alanine, aspartate and glutamate metabolism; Glycine, serine and threonine metabolism; Monobactam biosynthesis; Cysteine and methionine metabolism; Valine, leucine and isoleucine degradation; Valine, leucine and isoleucine biosynthesis; Lysine biosynthesis; Lysine degradation; Arginine and proline metabolism; Carbapenem biosynthesis; Histidine metabolism; Tyrosine metabolism; Phenylalanine metabolism; Chlorocyclohexane and chlorobenzene degradation; Benzoate degradation; Fluorobenzoate degradation; Tryptophan metabolism; Phenylalanine, tyrosine and tryptophan biosynthesis; Novobiocin biosynthesis; beta-Alanine metabolism; Taurine and hypotaurine metabolism; Selenocompound metabolism; D-Amino acid metabolism; Glutathione metabolism; Starch and sucrose metabolism; Amino sugar and nucleotide sugar metabolism; Streptomycin biosynthesis; Polyketide sugar unit biosynthesis; Acarbose and validamycin biosynthesis; Lipopolysaccharide biosynthesis; O-Antigen nucleotide sugar biosynthesis; Exopolysaccharide biosynthesis; Peptidoglycan biosynthesis; Teichoic acid biosynthesis; Glycerolipid metabolism; Inositol phosphate metabolism; Glycerophospholipid metabolism; Pyruvate metabolism; Xylene degradation; Toluene degradation; Chloroalkane and chloroalkene degradation; Naphthalene degradation; Glyoxylate and dicarboxylate metabolism; Propanoate metabolism; Butanoate metabolism; C5-Branched dibasic acid metabolism; One carbon pool by folate; Methane metabolism; Carbon fixation by Calvin cycle; Other carbon fixation pathways; Thiamine metabolism; Riboflavin metabolism; Vitamin B6 metabolism; Nicotinate and nicotinamide metabolism; Pantothenate and CoA biosynthesis; Biotin metabolism; Lipoic acid metabolism; Folate biosynthesis; Atrazine degradation; Porphyrin metabolism; Terpenoid backbone biosynthesis; Carotenoid biosynthesis; Sesquiterpenoid and triterpenoid biosynthesis; Nitrogen metabolism; Sulfur metabolism; Biosynthesis of various plant secondary metabolites
